# Cardiolipin Biosynthesis CL(13:0/13:0/15:0/i-19:0) (SMP0225096)

Organism: Homo sapiens
Category: Metabolite Pathway / Metabolic

## Summary
Cardiolipin (CL) is an important component of the inner mitochondrial membrane where it constitutes about 20% of the total lipid composition. It is essential for the optimal function of numerous enzymes that are involved in mitochondrial energy metabolism (Wikipedia). Cardiolipin biosynthesis occurs mainly in the mitochondria, but there also exists an alternative synthesis route for CDP-diacylglycerol that takes place in the endoplasmic reticulum. This second route may supplement this pathway. All membrane-localized enzymes are coloured dark green in the image. First, dihydroxyacetone phosphate (or glycerone phosphate) from glycolysis is used by the cytosolic enzyme glycerol-3-phosphate dehydrogenase [NAD(+)] to synthesize sn-glycerol 3-phosphate. Second, the mitochondrial outer membrane enzyme glycerol-3-phosphate acyltransferase esterifies an acyl-group to the sn-1 position of sn-glycerol 3-phosphate to form 1-acyl-sn-glycerol 3-phosphate (lysophosphatidic acid or LPA). Third, the enzyme 1-acyl-sn-glycerol-3-phosphate acyltransferase converts LPA into phosphatidic acid (PA or 1,2-diacyl-sn-glycerol 3-phosphate) by esterifying an acyl-group to the sn-2 position of the glycerol backbone. PA is then transferred to the inner mitochondrial membrane to continue cardiolipin synthesis. Fourth, magnesium-dependent phosphatidate cytidylyltransferase catalyzes the conversion of PA into CDP-diacylglycerol. Fifth, CDP-diacylglycerol--glycerol-3-phosphate 3-phosphatidyltransferase synthesizes phosphatidylglycerophosphate (PGP). Sixth, phosphatidylglycerophosphatase and protein-tyrosine phosphatase dephosphorylates PGP to form phosphatidylglycerol (PG). Last, cardiolipin synthase catalyzes the synthesis of cardiolipin by transferring a phosphatidyl group from a second CDP-diacylglycerol to PG. It requires a divalent metal cation cofactor.

## Reactions among these elements
1. Dihydroxyacetone phosphate + NADH => Glycerol 3-phosphate + NAD; catalysed by Glycerol-3-phosphate dehydrogenase [NAD(+)], cytoplasmic (GPD1)

## Proteins
Glycerol-3-phosphate dehydrogenase [NAD(+)], cytoplasmic (GPD1, P21695); 1-Acyl-sn-glycerol-3-phosphate acyltransferase epsilon (AGPAT5, Q9NUQ2); Phosphatidate cytidylyltransferase 2 (CDS2, O95674); CDP-diacylglycerol--glycerol-3-phosphate 3-phosphatidyltransferase, mitochondrial (PGS1, Q32NB8); Phosphatidylglycerophosphatase and protein-tyrosine phosphatase 1 (PTPMT1, Q8WUK0); Cardiolipin synthase (CRLS1, Q9UJA2); Glycerol-3-phosphate acyltransferase

## Genes in the diagram
GPAM

## Metabolites
Coenzyme A; Cytidine monophosphate; Cytidine triphosphate; Dihydroxyacetone phosphate; Glycerol 3-phosphate; Hydrogen Ion; NAD; NADH; PG(16:0/16:0); Phosphate; Pyrophosphate; Tridecanoyl-CoA; Water

## References
PMID 16678169, PMID 21173190, PMID 22409430, PMID 18238778, PMID 16460752, PMID 24549054, PMID 7772607, PMID 14702039, PMID 17974005